iBM3063 (saranicolesousa/S4WC): Starch and sucrose metabolism
Organism: Homo sapiens
5 reactions and 11 genes.
The model file names no subsystems; reactions are grouped by the subsystem or pathway that their identifiers have in BiGG, VMH, KEGG or MetaCyc, so a group may be only a fragment of its pathway.

reaction | equation | compartment | EC | gene rule | PMID
0005: 1,3-beta-glucan synthase | UDP-D-glucose [cytosol] -> (1->3)-beta-D-glucan [cell envelope] + H+ [cytosol] + UDP [cytosol] | several | 2.4.1.34 | (ACO1 and HLA-H) or TWIST1 | 7649185
MALT: alpha-glucosidase | H2O + maltose -> 2 D-glucose | cytosol | 3.2.1.10, 3.2.1.20 | CST5 or CSF2RB | -
13BGHe: exo-1,3-beta-glucan glucohydrase | (1->3)-beta-D-glucan + H2O -> D-glucose | extracellular | 3.2.1.58, 3.2.1.6 | IFNA17 or FNTA or NLN or CALB2 | 8458852
ABFPT: ATP:D-fructose 6-phosphotransferase | ATP + beta-D-Fructose -> ADP + H+ + beta-D-Fructose 6-phosphate | cytosol | 2.7.1.1 | FRA10F | -
6004: (1->3)-beta-D-glucan[c]+H2O[c] => alpha-D-glucose[c] | (1->3)-beta-D-glucan + H2O <-> alpha-D-Glucose | cytosol | - | SLC29A1 | -

Genes: ACO1, HLA-H, TWIST1, CST5, CSF2RB, IFNA17, FNTA, NLN, CALB2, FRA10F, SLC29A1